One subsystem of Model Exported from COBRA Toolbox (emilpaulitz/PCM), a genome-scale metabolic model of an organism or community that the file does not name: 3 reactions and 3 genes.

- [PR010401] Phytyl_diphosphate + 2-Carboxy-1,4-naphthoquinone → CO2, carbon dioxide + Diphosphate, Pyrophosphate + 2-Phytyl-1,4-naphthoquinone in the chloroplast. phytyl-diphosphate:2-carboxy-1,4-naphthoquinone phytyltransferase (EC 2.5.1.130), encoded by At1g60600. Evidence and GPR from Uniprot or BRENDA
- NADPH + H+, proton + 2-Phytyl-1,4-naphthoquinone ⇌ NADP+ + Demethylphylloquinol in the chloroplast. NADPH:demethylphylloquinone oxidoreductase (EC 1.6.5.12), encoded by At5g08740.
- S-Adenosylmethionine + Demethylphylloquinol ⇌ Adenosylhomocysteine + H+, proton + Phylloquinol in the chloroplast. S-adenosyl-L-methionine:2-phytyl-1,4-naphthoquinol C-methyltransferase (EC 2.1.1.329), encoded by At1g23360.

Genes: At1g23360, At5g08740, At1g60600

Subsystem: MetaCyc:phylloquinol biosynthesis